Pseudomonas putida KT2440 (brsynth/rptools): seed:TCA Cycle/AcetylCoA and Oxaloacetate to SuccinylCoA
Organism: Pseudomonas putida KT2440
11 reactions and 17 genes.

1. R29CE564, EC 1.1.1.299, 1.1.1.37
   H(+) + NADH + oxaloacetate <-> NAD(+) + (S)-malate  (cytoplasm)
   Genes: MDH_PSEPK
   Rhea 21432, 21433; KEGG R00342; MetaNetX MNXR101439

2. R65B6F499, EC 1.2.1.88, 1.5.1.12
   1-pyrroline-5-carboxylate + 2 H2O + NAD(+) -> H(+) + NADH + L-glutamate  (cytoplasm)
   Genes: Q88D80_PSEPK
   Rhea 16417, 16418; KEGG R00707; MetaNetX MNXR102301

3. RF10CB6AE, EC 1.8.1.4
   (R)-dihydrolipoamide + NAD(+) <-> H(+) + NADH + (R)-lipoamide  (cytoplasm)
   Genes: Q88C17_PSEPK or Q88FB1_PSEPK
   Rhea 33059, 33060; KEGG R01698; MetaNetX MNXR100066

4. RED78552D, EC 4.2.1.2
   H2O + fumarate <-> (S)-malate  (cytoplasm)
   Genes: FUMC_PSEPK or Q88PA6_PSEPK or Q88PF3_PSEPK
   Rhea 12460, 12461; KEGG R01082; MetaNetX MNXR99705

5. RA3DDFF9E, EC 6.2.1.5
   CoA + succinate + ATP <-> ADP + phosphate + succinyl-CoA  (cytoplasm)
   Genes: Q88FB3_PSEPK and SUCC_PSEPK
   Rhea 17661, 17662; KEGG R00405; MetaNetX MNXR104635

6. RB5CAEC66, EC 2.3.1.61
   (R)-dihydrolipoamide + succinyl-CoA <-> CoA + S-succinyldihydrolipoamide  (cytoplasm)
   Genes: Q88FB0_PSEPK
   MetaNetX MNXR95656

7. RE0A51CB0, EC 1.3.5.1
   H(+) + succinate + FAD <-> FADH2 + fumarate  (cytoplasm)
   Genes: Q88FA5_PSEPK and Q88FA6_PSEPK and Q88FA7_PSEPK and Q88FA8_PSEPK
   Rhea 30343, 30344; KEGG R00408; MetaNetX MNXR99636

8. RFA5C4F15, EC 2.3.3.1, 2.3.3.16, 2.3.3.3
   H2O + acetyl-CoA + oxaloacetate -> H(+) + CoA + citrate  (cytoplasm)
   Genes: Q88FA4_PSEPK
   Rhea 16845, 16846; KEGG R00351; MetaNetX MNXR96920

9. RCB2584A5, EC 4.2.1.3
   citrate <-> H2O + cis-aconitate  (cytoplasm)
   Genes: Q88KF1_PSEPK or Q88L24_PSEPK
   Rhea 10228, 10229; KEGG R01325; MetaNetX MNXR95386

10. R79C39036, EC 4.2.1.3
   H2O + cis-aconitate <-> isocitrate  (cytoplasm)
   Genes: Q88KF1_PSEPK or Q88L24_PSEPK
   Rhea 22144, 22145; KEGG R01900; MetaNetX MNXR95387

11. REEB83731, EC 4.2.1.3
   citrate <-> isocitrate  (cytoplasm)
   Genes: Q88KF1_PSEPK or Q88L24_PSEPK
   Rhea 10336, 10337; KEGG R01324; MetaNetX MNXR95384

Genes: MDH_PSEPK, Q88D80_PSEPK, Q88KF1_PSEPK, Q88L24_PSEPK, Q88FB3_PSEPK, SUCC_PSEPK, Q88FB0_PSEPK, Q88FA5_PSEPK, Q88FA6_PSEPK, Q88FA7_PSEPK, Q88FA8_PSEPK, FUMC_PSEPK, Q88PA6_PSEPK, Q88PF3_PSEPK, Q88C17_PSEPK, Q88FB1_PSEPK, Q88FA4_PSEPK